Path2Models BMID000000141706: Citrate cycle (TCA cycle)
Organism: Midichloria mitochondrii (strain IricVA)
23 reactions and 25 genes.
The model assigns no subsystems; reactions are grouped by the KEGG pathway of their KEGG reaction, so a group may be only a fragment of its pathway. Arrows are two-way because the pipeline did not curate directions.

reaction | equation | compartment | EC | gene rule | PMID
MNXR5404_i: oxalosuccinate carboxy-lyase (2-oxoglutarate-forming) | H(+) + oxalatosuccinate(3-) ⇌ CO(2) + 2-oxoglutarate | intracellular | 1.1.1.41, 1.1.1.42, 4.1.1.- | midi_00671 or MetaCyc_GI3H_671_MONOMER | -
MNXR59171_i: R00621 | 2 H(+) + 2-oxoglutarate + Thiamine diphosphate ⇌ CO(2) + 3-Carboxy-1-hydroxypropyl-ThPP | intracellular | 1.2.4.2 | midi_00688 or midi_00078 or midi_00690 or midi_00692 | -
MNXR59473_i: R03316 | [Dihydrolipoyllysine-residue succinyltransferase] S-succinyldihydrolipoyllysine + Thiamine diphosphate ⇌ 3-Carboxy-1-hydroxypropyl-ThPP + Enzyme N6-(lipoyl)lysine | intracellular | 1.2.4.2 | midi_00688 or midi_00078 or midi_00690 or midi_00692 | -
MNXR59470_i: R03270 | H(+) + [Dihydrolipoyllysine-residue acetyltransferase] S-acetyldihydrolipoyllysine + Thiamine diphosphate ⇌ 2-Hydroxyethyl-ThPP + Enzyme N6-(lipoyl)lysine | intracellular | 1.2.4.1 | midi_00053 or midi_00054 or midi_00077 or midi_00078 or midi_00692 | -
MNXR59103_i: pyruvate:thiamin diphosphate acetaldehydetransferase (decarboxylating) | H(+) + H(+) + pyruvate + Thiamine diphosphate ⇌ CO(2) + 2-Hydroxyethyl-ThPP | intracellular | 1.2.4.1, 2.2.1.6, 4.1.1.1 | midi_00053 or midi_00054 or midi_00077 or midi_00078 or midi_00692 or MetaCyc_GI3H_54_MONOMER or MetaCyc_GI3H_55_MONOMER | -
MNXR56605_i: pyruvate:ferredoxin 2-oxidoreductase (CoA-acetylating) | H(+) + CO(2) + reduced ferredoxin + acetyl-CoA(4-) ⇌ CoA + oxidized ferredoxin + pyruvate | intracellular | 1.2.7.-, 1.2.7.1 | midi_00053 or midi_00054 or midi_00077 or midi_00078 or midi_00692 | -
MNXR3972_i: 2-oxoglutarate:ferredoxin oxidoreductase (decarboxylating) | 2 H(+) + CO(2) + 2 reduced ferredoxin + succinyl-CoA(5-) ⇌ CoA + 2 oxidized ferredoxin + 2-oxoglutarate | intracellular | 1.2.7.3 | midi_00078 or midi_00688 or midi_00690 or midi_00692 | -
MNXR31728_i: Isocitrate:NAD+ oxidoreductase (decarboxylating) | NAD(+) + isocitrate(3-) ⇌ NADH(2-) + CO(2) + 2-oxoglutarate | intracellular | 1.1.1.286, 1.1.1.41 | midi_00671 | -
MNXR4383_i: ATP:oxaloacetate carboxy-lyase (transphosphorylating;phosphoenolpyruvate-forming) | CO(2) + ADP + phosphoenolpyruvate ⇌ ATP + oxaloacetate | intracellular | 4.1.1.49 | - | -
MNXR1298_i: acetyl-CoA:oxaloacetate C-acetyltransferase (thioester-hydrolysing) | H2O + acetyl-CoA(4-) + oxaloacetate ⇌ H(+) + CoA + citrate | intracellular | 2.3.3.1, 2.3.3.3, 4.1.3.7 | midi_00893 or MetaCyc_GI3H_892_MONOMER | -
MNXR443_i: citrate hydro-lyase (cis-aconitate-forming) | H2O + cis-aconitate(3-) ⇌ citrate | intracellular | 4.2.1.3, 4.2.1.4 | midi_00310 or MetaCyc_GI3H_310_MONOMER | -
MNXR389_i: acetyl-CoA:oxaloacetate C-acetyltransferase [(pro-S)-carboxymethyl-forming, ADP-phosphorylating] | CoA + citrate + ATP ⇌ acetyl-CoA(4-) + oxaloacetate + ADP + phosphate | intracellular | 2.3.3.8, 4.1.3.6 | midi_00893 | -
MNXR15075_i: acetyl-CoA:enzyme N6-(dihydrolipoyl)lysine S-acetyltransferase | dihydrolipoylprotein + acetyl-CoA(4-) ⇌ CoA + [Dihydrolipoyllysine-residue acetyltransferase] S-acetyldihydrolipoyllysine | intracellular | 2.3.1.12 | midi_00077 or midi_00053 or midi_00054 or midi_00078 or midi_00692 | -
MNXR3464_i: (S)-malate:NAD+ oxidoreductase | H(+) + NADH(2-) + oxaloacetate ⇌ NAD(+) + (S)-malate | intracellular | 1.1.1.299, 1.1.1.37, 1.1.1.38 | midi_00923 or MetaCyc_GI3H_922_MONOMER | -
MNXR2338_i: (S)-malate hydro-lyase (fumarate-forming) | H2O + fumarate(2-) ⇌ (S)-malate | intracellular | 4.2.1.2 | midi_00835 or MetaCyc_GI3H_834_MONOMER | -
MNXR60456_i: enzyme N6-(dihydrolipoyl)lysine:NAD+ oxidoreductase | H(+) + NADH(2-) + Enzyme N6-(lipoyl)lysine ⇌ dihydrolipoylprotein + NAD(+) | intracellular | 1.8.1.4 | midi_00078 or midi_00692 or midi_00688 or midi_00690 or midi_00053 or midi_00054 or midi_00077 | -
MNXR15076_i: succinyl-CoA:enzyme N6-(dihydrolipoyl)lysine S-succinyltransferase | dihydrolipoylprotein + succinyl-CoA(5-) ⇌ CoA + [Dihydrolipoyllysine-residue succinyltransferase] S-succinyldihydrolipoyllysine | intracellular | 2.3.1.61 | midi_00690 or midi_00078 or midi_00688 or midi_00692 | -
MNXR35657_i: Isocitrate:NADP+ oxidoreductase | H(+) + oxalatosuccinate(3-) + NADPH ⇌ NADP(+) + isocitrate(3-) | intracellular | 1.1.1.42 | midi_00671 | -
MNXR30609_i: isocitrate hydro-lyase (cis-aconitate-forming) | H2O + cis-aconitate(3-) ⇌ isocitrate(3-) | intracellular | 4.2.1.3 | midi_00310 | -
MNXR4958_i: Succinate:CoA ligase (ADP-forming) | ADP + phosphate + succinyl-CoA(5-) ⇌ CoA + succinate(2-) + ATP | intracellular | 6.2.1.4, 6.2.1.5 | midi_00873 or midi_00874 | -
MNXR55927_i: Succinate:CoA ligase (GDP-forming) | H(+) + CoA + succinate(2-) + GTP ⇌ GDP(2-) + phosphate + succinyl-CoA(5-) | intracellular | 6.2.1.4 | midi_00873 or midi_00874 | -
MNXR59181_i: Succinate:CoA ligase (IDP-forming) | H(+) + phosphate + IDP + succinyl-CoA(5-) ⇌ CoA + succinate(2-) + ITP(3-) | intracellular | 6.2.1.4 | midi_00873 or midi_00874 | -
MNXR35686_i: Succinate:ubiquinone oxidoreductase | succinate(2-) + Ubiquinone ⇌ Ubiquinol + fumarate(2-) | intracellular | 1.3.5.1 | midi_00133 or midi_00994 or midi_00995 or midi_00996 | -

Genes: midi_00053, midi_00054, midi_00077, midi_00078, midi_00692, MetaCyc_GI3H_54_MONOMER, MetaCyc_GI3H_55_MONOMER, midi_00688, midi_00690, midi_00873, midi_00874, midi_00671, MetaCyc_GI3H_671_MONOMER, midi_00835, MetaCyc_GI3H_834_MONOMER, midi_00310, MetaCyc_GI3H_310_MONOMER, midi_00893, MetaCyc_GI3H_892_MONOMER, midi_00923, MetaCyc_GI3H_922_MONOMER, midi_00133, midi_00994, midi_00995, midi_00996